# Cardiolipin Biosynthesis CL(18:1(11Z)/18:1(11Z)/18:1(9Z)/22:6(4Z,7Z,10Z,13Z,16Z,19Z)) (SMP0078753, PW079769)

Organism: Bos taurus
Category: Metabolic
Propagated by homology from PW029432

## Summary
Cardiolipin (CL) is an important component of the inner mitochondrial membrane where it constitutes about 20% of the total lipid composition. It is essential for the optimal function of numerous enzymes that are involved in mitochondrial energy metabolism. (Wikipedia) Cardiolipin biosynthesis occurs mainly in the mitochondria, but there also exists an alternative synthesis route for CDP-diacylglycerol that takes place in the endoplasmic reticulum. This second route may supplement this pathway. All membrane-localized enzymes are coloured dark green in the image. First, dihydroxyacetone phosphate (or glycerone phosphate) from glycolysis is used by the cytosolic enzyme glycerol-3-phosphate dehydrogenase [NAD(+)] to synthesize sn-glycerol 3-phosphate. Second, the mitochondrial outer membrane enzyme glycerol-3-phosphate acyltransferase esterifies an acyl-group to the sn-1 position of sn-glycerol 3-phosphate to form 1-acyl-sn-glycerol 3-phosphate (lysophosphatidic acid or LPA). Third, the enzyme 1-acyl-sn-glycerol-3-phosphate acyltransferase converts LPA into phosphatidic acid (PA or 1,2-diacyl-sn-glycerol 3-phosphate) by esterifying an acyl-group to the sn-2 position of the glycerol backbone. PA is then transferred to the inner mitochondrial membrane to continue cardiolipin synthesis. Fourth, magnesium-dependent phosphatidate cytidylyltransferase catalyzes the conversion of PA into CDP-diacylglycerol. Fifth, CDP-diacylglycerol--glycerol-3-phosphate 3-phosphatidyltransferase synthesizes phosphatidylglycerophosphate (PGP). Sixth, phosphatidylglycerophosphatase and protein-tyrosine phosphatase dephosphorylates PGP to form phosphatidylglycerol (PG). Last, cardiolipin synthase catalyzes the synthesis of cardiolipin by transferring a phosphatidyl group from a second CDP-diacylglycerol to PG. It requires a divalent metal cation cofactor.

## Reactions
1. NADH + Dihydroxyacetone phosphate + Hydrogen Ion => NAD + Glycerol 3-phosphate; enzyme: Glycerol-3-phosphate dehydrogenase [NAD(+)], cytoplasmic (GPD1)
2. Glycerol 3-phosphate + cis-Vaccenoyl-CoA => Coenzyme A + LPA(18:1(11Z)/0:0); enzyme: Dihydroxyacetone phosphate acyltransferase (GNPAT)
3. LPA(18:1(11Z)/0:0) + cis-Vaccenoyl-CoA => Coenzyme A + PA(18:1(11Z)/18:1(11Z)); enzyme: 1-acyl-sn-glycerol-3-phosphate acyltransferase delta (AGPAT4)
4. Transport: PA(18:1(11Z)/18:1(11Z)) [Mitochondrial Outer Membrane] => PA(18:1(11Z)/18:1(11Z)) [Mitochondrial Inner Membrane]
5. Cytidine triphosphate + PA(18:1(11Z)/18:1(11Z)) => Pyrophosphate + CDP-DG(18:1(11Z)/18:1(11Z)); enzyme: Phosphatidate cytidylyltransferase 2 (CDS2); EC 2.7.7.41
6. CDP-DG(18:1(11Z)/18:1(11Z)) + Glycerol 3-phosphate => Cytidine monophosphate + PGP(18:1(11Z)/18:1(11Z)); enzyme: CDP-diacylglycerol--glycerol-3-phosphate 3-phosphatidyltransferase, mitochondrial (PGS1); EC 2.7.8.5
7. Water + PGP(18:1(11Z)/18:1(11Z)) => Phosphate + PG(18:1(11Z)/18:1(11Z)); enzyme: Protein tyrosine phosphatase, mitochondrial 1 (PTPMT1)
8. CDP-DG(18:1(9Z)/22:6(4Z,7Z,10Z,13Z,16Z,19Z)) + PG(18:1(11Z)/18:1(11Z)) => Cytidine monophosphate + CL(18:1(11Z)/18:1(11Z)/18:1(9Z)/22:6(4Z,7Z,10Z,13Z,16Z,19Z)); enzyme: CRLS1 protein (CRLS1)

## Linked pathways
Glycolysis via Dihydroxyacetone phosphate

## Proteins
Glycerol-3-phosphate dehydrogenase [NAD(+)], cytoplasmic (GPD1, Q5EA88); Phosphatidate cytidylyltransferase 2 (CDS2, A0JNC1); Dihydroxyacetone phosphate acyltransferase (GNPAT, A4IF87); CDP-diacylglycerol--glycerol-3-phosphate 3-phosphatidyltransferase, mitochondrial (PGS1, Q2KJ28); CRLS1 protein (CRLS1, A5PJS7); Protein tyrosine phosphatase, mitochondrial 1 (PTPMT1, Q2NKZ7); 1-acyl-sn-glycerol-3-phosphate acyltransferase delta (AGPAT4, Q5E9R2)

## Metabolites
CDP-DG(18:1(11Z)/18:1(11Z)); CDP-DG(18:1(9Z)/22:6(4Z,7Z,10Z,13Z,16Z,19Z)); CL(18:1(11Z)/18:1(11Z)/18:1(9Z)/22:6(4Z,7Z,10Z,13Z,16Z,19Z)); Coenzyme A; Cytidine monophosphate; Cytidine triphosphate; Dihydroxyacetone phosphate; Glycerol 3-phosphate; Hydrogen Ion; LPA(18:1(11Z)/0:0); NAD; NADH; PA(18:1(11Z)/18:1(11Z)); PG(18:1(11Z)/18:1(11Z)); PGP(18:1(11Z)/18:1(11Z)); Phosphate; Pyrophosphate; Water; cis-Vaccenoyl-CoA

## References
PMID 22409430